1165092.0 (lanl/friendlyNets): Folate biosynthesis
Organism: Lachnospiraceae bacterium JC7
8 reactions and 6 genes.
The model file names no subsystems; reactions are grouped by the subsystem or pathway that their identifiers have in BiGG, VMH, KEGG or MetaCyc, so a group may be only a fragment of its pathway.

- H2O + GTP -> Formamidopyrimidine nucleoside triphosphate in the cytosol. GTP 8,9-hydrolase (EC 3.5.4.16), encoded by ETP70912.1 or ETP71126.1.
- Formamidopyrimidine nucleoside triphosphate + H2O <-> 2,5-Diaminopyrimidine nucleoside triphosphate + Formate + H+ in the cytosol. formamidopyrimidine nucleoside triphosphate amidohydrolase (EC 3.5.4.16), encoded by ETP70912.1 or ETP71126.1.
- 2,5-Diaminopyrimidine nucleoside triphosphate <-> 2,5-Diamino-6-(5'-triphosphoryl-3',4'-trihydroxy-2'-oxopentyl)- amino-4-oxopyrimidine in the cytosol. 2,5-Diaminopyrimidine nucleoside triphosphate mutase (EC 3.5.4.16), encoded by ETP70912.1 or ETP71126.1.
- 2,5-Diamino-6-(5'-triphosphoryl-3',4'-trihydroxy-2'-oxopentyl)- amino-4-oxopyrimidine -> 7,8-Dihydroneopterin 3'-triphosphate + H2O in the cytosol. 2-Amino-4-hydroxy-6-(erythro-1,2,3-trihydroxypropyl) dihydropteridine triphosphate hydrolase (EC 3.5.4.16), encoded by ETP70912.1 or ETP71126.1 or ETP73333.1.
- 3 H2O + 7,8-Dihydroneopterin 3'-triphosphate -> Dihydroneopterin + 3 Phosphate + 3 H+ in the cytosol. 2-Amino-4-hydroxy-6-(erythro-1,2,3-trihydroxypropyl) dihydropteridine triphosphate phosphohydrolase (alkaline optimum) (EC 3.1.3.1), encoded by ETP73329.1.
- Dihydropteroate + ATP + L-Glutamate -> Dihydrofolate + ADP + Phosphate + H+ in the cytosol. 7,8-dihydropteroate:L-glutamate ligase (ADP-forming) (EC 6.3.2.12, 6.3.2.17), encoded by ETP73664.1 and ETP73664.1.
- ATP + L-Glutamate + Tetrahydrofolate -> THF-L-glutamate + ADP + Phosphate + H+ in the cytosol. Tetrahydrofolate:L-glutamate gamma-ligase (ADP-forming) (EC 6.3.2.17), encoded by ETP73664.1.
- Base Q + 2 NADP <-> 7-Cyano-7-deazaguanine + 2 NADPH + 3 H+ in the cytosol. 7-aminomethyl-7-carbaguanine:NADP+ oxidoreductase (EC 1.7.1.13), encoded by ETP71124.1.

Genes: ETP70912.1, ETP71126.1, ETP73333.1, ETP73329.1, ETP73664.1, ETP71124.1